One Carbon pool by folate in an organism or community that the file does not name
Subsystem of CLaspsy62_BM7 (cristalzucsd/Liberibacter), a genome-scale metabolic model of an organism or community that the file does not name. It holds 6 reactions and 4 genes.

- Nicotinamide adenine dinucleotide phosphate - reduced + H+ + 7,8-Dihydrofolate <=> Nicotinamide adenine dinucleotide phosphate + 5,6,7,8-Tetrahydrofolate in the unknownCompartment1. Dihydrofolate reductase (EC 1.5.1.3), encoded by VBICanLib130745_0896.
- 10-Formyltetrahydrofolate + N1-(5-Phospho-D-ribosyl)glycinamide <=> H+ + 5,6,7,8-Tetrahydrofolate + N2-Formyl-N1-(5-phospho-D-ribosyl)glycinamide in the unknownCompartment1. Phosphoribosylglycinamide formyltransferase (EC 2.1.2.2), encoded by VBICanLib130745_0681.
- Nicotinamide adenine dinucleotide phosphate + 5,10-Methylenetetrahydrofolate <=> Nicotinamide adenine dinucleotide phosphate - reduced + 5,10-Methenyltetrahydrofolate in the unknownCompartment1. Methylenetetrahydrofolate dehydrogenase (NADP) (EC 1.5.1.5), encoded by VBICanLib130745_0745.
- H2O + 5,10-Methenyltetrahydrofolate <=> H+ + 10-Formyltetrahydrofolate in the unknownCompartment1. Methenyltetrahydrofolate cyclohydrolase (EC 1.5.1.15, 3.5.4.9), encoded by VBICanLib130745_0745.
- H2O + 10-Formyltetrahydrofolate => H+ + 5,6,7,8-Tetrahydrofolate + Formate in the unknownCompartment1. Formyltetrahydrofolate deformylase (EC 3.5.1.10), encoded by VBICanLib130745_0591.
- Nicotinamide adenine dinucleotide phosphate - reduced + 2 H+ + 5,10-Methylenetetrahydrofolate => Nicotinamide adenine dinucleotide phosphate + 5-Methyltetrahydrofolate in the unknownCompartment1. 5 10 methylenetetrahydrofolatereductase  NADPH (EC 1.5.1.20), no gene assigned.